BiGGr 562_13554: Reactions with no subsystem (part 1 of 4)
Organism: Escherichia coli (genome 562.13554)
578 reactions and 252 genes.

- ADP alpha-D-glucoside(2-) => ADP(3-) + Glycogen + hydron in the cytosol. Glycogen synthase (ADPGlc), encoded by POGFGMIM_04168.
- Glycogen + phosphate => D-glucopyranose 1-phosphate(2-) in the cytosol. Glycogen phosphorylase, encoded by POGFGMIM_04167 or POGFGMIM_04153.
- Maltoheptaose + phosphate <=> D-glucopyranose 1-phosphate(2-) + Maltohexaose in the cytosol. Maltodextrin phosphorylase (maltoheptaose), encoded by POGFGMIM_04153.
- Maltohexaose + phosphate <=> D-glucopyranose 1-phosphate(2-) + Maltopentaose in the cytosol. Maltodextrin phosphorylase (maltohexaose), encoded by POGFGMIM_04153.
- H2O + Maltopentaose => D-glucopyranose + Maltotetraose in the cytosol. Maltodextrin glucosidase (maltopentaose), encoded by POGFGMIM_00438.
- H2O + Maltotetraose => D-glucopyranose + Maltotriose in the cytosol. Maltodextrin glucosidase (maltotetraose), encoded by POGFGMIM_00438.
- H2O + Maltotriose => D-glucopyranose + maltose in the cytosol. Maltodextrin glucosidase (maltotriose), encoded by POGFGMIM_00438.
- maltose + Maltopentaose => D-glucopyranose + Maltohexaose in the cytosol. Amylomaltase (maltopentaose), encoded by POGFGMIM_04152.
- H2O + Maltohexaose => D-glucopyranose + Maltopentaose in the cytosol. Maltodextrin glucosidase (maltohexaose), encoded by POGFGMIM_00438.
- Maltopentaose + phosphate <=> D-glucopyranose 1-phosphate(2-) + Maltotetraose in the cytosol. Maltodextrin phosphorylase (maltopentaose), encoded by POGFGMIM_04153.
- maltose + Maltotetraose => D-glucopyranose + Maltopentaose in the cytosol. Amylomaltase (maltotetraose), encoded by POGFGMIM_04152.
- maltose + Maltohexaose => D-glucopyranose + Maltoheptaose in the cytosol. Amylomaltase (maltohexaose), encoded by POGFGMIM_04152.
- H2O + Maltoheptaose => D-glucopyranose + Maltohexaose in the cytosol. Maltodextrin glucosidase (maltoheptaose), encoded by POGFGMIM_00438.
- maltose + Maltotriose => D-glucopyranose + Maltotetraose in the cytosol. Amylomaltase (maltotriose), encoded by POGFGMIM_04152.
- Glycogen => Branching glycogen in the cytosol. 1,4-alpha-glucan branching enzyme (glycogen -> bglycogen), encoded by POGFGMIM_04171.
- Branching glycogen + phosphate => D-glucopyranose 1-phosphate(2-) in the cytosol. Glycogen phosphorylase, encoded by POGFGMIM_04153 or POGFGMIM_04167.
- Branching glycogen => Glycogen in the cytosol. 1,4-alpha-glucan branching enzyme (glycogen -> bglycogen), encoded by POGFGMIM_04170.
- 0.000223 (6R)-10-formyltetrahydrofolate(2-) [cytosol] + 0.000223 2-demethylmenaquinol-8 [cytosol] + 2.5e-05 di-mu-sulfido-diiron(2+) [cytosol] + 0.000248 tetra-mu3-sulfido-tetrairon(2+) [cytosol] + 0.000223 5-Methyltetrahydrofolate [cytosol] + 0.000279 acetyl-CoA(4-) [cytosol] + 0.000223 cobamamide [cytosol] + 0.499149 L-alanine [cytosol] + 0.000223 (S)-S-adenosyl-L-methionine [cytosol] + 0.28742 L-argininium(1+) [cytosol] + 0.234232 L-asparagine [cytosol] + 0.234232 L-aspartate(1-) [cytosol] + 75.5522 ATP(4-) [cytosol] + 2e-06 biotinate [cytosol] + 0.004952 calcium(2+) [cytosol] + 0.000223 chorismate(2-) [cytosol] + 0.004952 chloride [cytosol] + 0.002944 Cardiolipin (tetrahexadecanoyl, n-C16:0) [periplasm] + 0.00229 Cardiolipin (tetrahexadec-9-enoyl, n-C16:1) [periplasm] + 0.00118 Cardiolipin (tetraoctadec-11-enoyl, n-C18:1) [periplasm] + 0.000168 coenzyme A(4-) [cytosol] + 2.4e-05 cobalt(2+) [cytosol] + 0.008151 Core oligosaccharide lipid A [extracellular space] + 0.129799 CTP(4-) [cytosol] + 0.000674 copper(2+) [cytosol] + 0.088988 L-cysteine zwitterion [cytosol] + 0.024805 dATP(4-) [cytosol] + 0.025612 dCTP(4-) [cytosol] + 0.025612 dGTP(4-) [cytosol] + 0.024805 dTTP(4-) [cytosol] + 0.000223 enterobactin [cytosol] + 0.000223 FAD [cytosol] + 0.006388 iron(2+) [cytosol] + 0.007428 iron(3+) [cytosol] + 0.255712 L-glutamine [cytosol] + 0.255712 L-glutamate(1-) [cytosol] + 0.595297 glycine [cytosol] + 0.154187 Glycogen [cytosol] + 0.000223 glutathionate(1-) [cytosol] + 0.209121 GTP(4-) [cytosol] + 70.0288 H2O [cytosol] + 0.000223 ferroheme o(2-) [cytosol] + 0.092056 L-histidine zwitterion [cytosol] + 0.282306 L-isoleucine zwitterion [cytosol] + 0.18569 potassium(1+) [cytosol] + 0.437778 L-leucine zwitterion [cytosol] + 3e-06 Lipoate (protein bound) [cytosol] + 0.333448 L-lysinium(1+) [cytosol] + 3.1e-05 malonyl-CoA(5-) [cytosol] + 0.149336 L-methionine [cytosol] + 0.008253 magnesium(2+) [cytosol] + 0.000223 (6R)-5,10-methylenetetrahydrofolate(2-) [cytosol] + 0.000658 manganese(2+) [cytosol] + 7e-06 molybdate [cytosol] + 7e-06 Molybdopterin cytosine dinucleotide [cytosol] + 7e-06 Molybdopterin guanine dinucleotide [cytosol] + 0.000223 menaquinol-8 [cytosol] + 0.001345 Two linked disacharide tripeptide murein units (uncrosslinked, middle of chain) [periplasm] + 0.000605 Two disacharide linked murein units, tripeptide crosslinked tetrapeptide (A2pm->D-ala) (middle of chain) [periplasm] + 0.005381 Two linked disacharide tetrapeptide murein units (uncrosslinked, middle of chain) [periplasm] + 0.005448 Two disacharide linked murein units, tetrapeptide corsslinked tetrapeptide (A2pm->D-ala) (middle of chain) [periplasm] + 0.000673 Three disacharide linked murein units (tetrapeptide crosslinked tetrapeptide (A2pm->D-ala) & tetrapeptide corsslinked tetrapeptide (A2pm->D-ala)) (middle of chain) [periplasm] + 0.001787 NAD(1-) [cytosol] + 4.5e-05 NADH(2-) [cytosol] + 0.000112 NADP(3-) [cytosol] + 0.000335 NADPH(4-) [cytosol] + 0.012379 ammonium [cytosol] + 0.000307 nickel(2+) [cytosol] + 0.044164 1,2-dihexadecanoyl-sn-glycero-3-phosphoethanolamine zwitterion [periplasm] + 0.03435 Phosphatidylethanolamine (dihexadec-9enoyl, n-C16:1) [periplasm] + 0.017704 Phosphatidylethanolamine (dioctadec-11-enoyl, n-C18:1) [periplasm] + 0.010599 Phosphatidylglycerol (dihexadecanoyl, n-C16:0) [periplasm] + 0.008244 Phosphatidylglycerol (dihexadec-9-enoyl, n-C16:1) [periplasm] + 0.004249 Phosphatidylglycerol (dioctadec-11-enoyl, n-C18:1) [periplasm] + 0.180021 L-phenylalanine zwitterion [cytosol] + 0.000223 ferroheme b(2-) [cytosol] + 0.214798 L-proline [cytosol] + 0.03327 1,4-butanediammonium [cytosol] + 0.000223 pyridoxal 5'-phosphate(2-) [cytosol] + 0.000223 ubiquinol-8 [cytosol] + 0.000223 riboflavin [cytosol] + 0.209684 L-serine [cytosol] + 0.000223 siroheme(8-) [cytosol] + 0.004126 sulfate [cytosol] + 0.006744 spermidine(3+) [cytosol] + 9.8e-05 succinyl-CoA(5-) [cytosol] + 0.000223 (6S)-5,6,7,8-tetrahydrofolate(2-) [cytosol] + 0.000223 thiamine(1+) diphosphate(3-) [cytosol] + 0.246506 L-threonine zwitterion [cytosol] + 0.055234 L-tryptophan zwitterion [cytosol] + 0.133993 L-tyrosine [cytosol] + 5.5e-05 ditrans,polycis-undecaprenyl diphosphate(3-) [cytosol] + 0.140101 UTP(4-) [cytosol] + 0.411184 L-valine zwitterion [cytosol] + 0.000324 zinc(2+) [cytosol] => 75.3772 ADP(3-) [cytosol] + 75.3772 hydron [cytosol] + 75.3732 phosphate [cytosol] + 0.749831 diphosphate(3-) [cytosol]. Biomass reaction, no gene assigned.
- ADP(3-) + Reduced thioredoxin => dADP(3-) + H2O + Oxidized thioredoxin in the cytosol. Ribonucleoside-diphosphate reductase (ADP), encoded by (POGFGMIM_03322 and POGFGMIM_02980 and POGFGMIM_02981) or (POGFGMIM_04614 and POGFGMIM_02980 and POGFGMIM_02981).
- hydron + NADPH(4-) + Oxidized thioredoxin => NADP(3-) + Reduced thioredoxin in the cytosol. Thioredoxin reductase (NADPH), encoded by (POGFGMIM_01016 and POGFGMIM_04614) or (POGFGMIM_03322 and POGFGMIM_01016).
- CDP(3-) + Reduced thioredoxin => dCDP(3-) + H2O + Oxidized thioredoxin in the cytosol. Ribonucleoside-diphosphate reductase (CDP), encoded by (POGFGMIM_04614 and POGFGMIM_02980 and POGFGMIM_02981) or (POGFGMIM_03322 and POGFGMIM_02980 and POGFGMIM_02981).
- Reduced thioredoxin + UDP(3-) => dUDP(3-) + H2O + Oxidized thioredoxin in the cytosol. Ribonucleoside-diphosphate reductase (UDP), encoded by (POGFGMIM_04614 and POGFGMIM_02980 and POGFGMIM_02981) or (POGFGMIM_02980 and POGFGMIM_02981 and POGFGMIM_03322).
- 3'-phosphonato-5'-adenylyl sulfate(4-) + Reduced thioredoxin => 2 hydron + adenosine 3',5'-bismonophosphate(4-) + sulfite + Oxidized thioredoxin in the cytosol. Phosphoadenylyl-sulfate reductase (thioredoxin), encoded by (POGFGMIM_03322 and POGFGMIM_03503) or (POGFGMIM_04614 and POGFGMIM_03503).
- ATP(4-) + FMN + hydron => FAD + diphosphate(3-) in the cytosol. FMN adenylyltransferase, encoded by POGFGMIM_00024.
- L-Glutamyl-tRNA(Glu) + hydron + NADPH(4-) => (S)-4-amino-5-oxopentanoic acid + NADP(3-) + TRNA (Glu) in the cytosol. Glutamyl-tRNA reductase, encoded by POGFGMIM_01589.
- ATP(4-) + L-glutamate(1-) + TRNA (Glu) => adenosine 5'-monophosphate(2-) + L-Glutamyl-tRNA(Glu) + diphosphate(3-) in the cytosol. Glutamyl-tRNA synthetase, encoded by POGFGMIM_03145.
- L-glutamate(1-) + H2O + NADP(3-) <=> 2-oxoglutarate(2-) + hydron + NADPH(4-) + ammonium in the cytosol. glutamate dehydrogenase (NADP), encoded by POGFGMIM_02221 or (POGFGMIM_03975 and POGFGMIM_03974).
- Acetyl-ACP + hydron + Malonyl-[acyl-carrier protein] => Acyl carrier protein + Acetoacetyl-ACP + CO2 in the cytosol. Beta-ketoacyl-ACP synthase, encoded by POGFGMIM_03072 or POGFGMIM_01363.
- Acyl carrier protein + ATP(4-) + tetradecanoate => adenosine 5'-monophosphate(2-) + Myristoyl-ACP (n-C14:0ACP) + diphosphate(3-) in the cytosol. Acyl-[acyl-carrier-protein] synthetase (n-C14:0), encoded by POGFGMIM_01362 and POGFGMIM_03583.
- KDO(2)-lipid IV(A) with laurate + Myristoyl-ACP (n-C14:0ACP) => Acyl carrier protein + (Kdo)2-lipid A(6-) (E. coli) in the cytosol. Endotoxin Synthesis (myristoyl transferase), encoded by POGFGMIM_02320.
- Acyl carrier protein + malonyl-CoA(5-) <=> coenzyme A(4-) + Malonyl-[acyl-carrier protein] in the cytosol. Malonyl-CoA-ACP transacylase, encoded by POGFGMIM_01362 and POGFGMIM_01360.
- hydron + Malonyl-[acyl-carrier protein] => Acetyl-ACP + CO2 in the cytosol. Malonyl-ACP decarboxylase, encoded by POGFGMIM_03072.
- Acyl carrier protein + acetyl-CoA(4-) <=> Acetyl-ACP + coenzyme A(4-) in the cytosol. Acetyl-CoA ACP transacylase, encoded by POGFGMIM_01362 and POGFGMIM_01359.
- Apoprotein + coenzyme A(4-) => Acyl carrier protein + hydron + adenosine 3',5'-bismonophosphate(4-) in the cytosol. Acyl-carrier protein synthase, encoded by POGFGMIM_03303 or POGFGMIM_04235.
- Acyl carrier protein + ATP(4-) + myristoleate => adenosine 5'-monophosphate(2-) + diphosphate(3-) + Cis-tetradec-7-enoyl-[acyl-carrier protein] (n-C14:1) in the cytosol. Acyl-[acyl-carrier-protein] synthetase  (n-C14:1), encoded by POGFGMIM_01362 and POGFGMIM_03583.
- hydron + Malonyl-[acyl-carrier protein] + Cis-tetradec-7-enoyl-[acyl-carrier protein] (n-C14:1) => 3-oxo-cis-palm-9-eoyl-[acyl-carrier protein] + Acyl carrier protein + CO2 in the cytosol. 3-oxoacyl-[acyl-carrier-protein] synthase (n-C16:1), encoded by POGFGMIM_03072.
- 3-oxo-cis-palm-9-eoyl-[acyl-carrier protein] + hydron + NADPH(4-) => (R)-3-hydroxy-cis-palm-9-eoyl-[acyl-carrier protein] + NADP(3-) in the cytosol. 3-oxoacyl-[acyl-carrier-protein] reductase (n-C16:1), encoded by POGFGMIM_01361.
- (R)-3-hydroxy-cis-palm-9-eoyl-[acyl-carrier protein] => H2O + Trans-3-cis-9-palmitoleoyl-[acyl-carrier protein] in the cytosol. 3-hydroxyacyl-[acyl-carrier-protein] dehydratase (n-C16:1), encoded by POGFGMIM_01083 or POGFGMIM_00177.
- hydron + NADH(2-) + Trans-3-cis-9-palmitoleoyl-[acyl-carrier protein] => Cis-hexadec-9-enoyl-[acyl-carrier protein] (n-C16:1) + NAD(1-) in the cytosol. Enoyl-[acyl-carrier-protein] reductase (NADH) (n-C16:1), encoded by POGFGMIM_01928.
- Cis-hexadec-9-enoyl-[acyl-carrier protein] (n-C16:1) + (KDO)2-lipid IVA(6-) => Acyl carrier protein + KDO(2)-lipid IV(A) with palmitoleoyl in the cytosol. Endotoxin Synthesis (palmitoleoyl ACP), encoded by POGFGMIM_03123.
- Acyl carrier protein + ATP(4-) + hexadecanoate => adenosine 5'-monophosphate(2-) + Palmitoyl-ACP (n-C16:0ACP) + diphosphate(3-) in the cytosol. Acyl-[acyl-carrier-protein] synthetase  (n-C16:0), encoded by POGFGMIM_01362 and POGFGMIM_03583.
- sn-glycerol 3-phosphate(2-) + Palmitoyl-ACP (n-C16:0ACP) => 1-palmitoyl-sn-glycerol 3-phosphate(2-) + Acyl carrier protein in the cytosol. Glycerol-3-phosphate acyltransferase (C16:0), encoded by POGFGMIM_01362 and POGFGMIM_04899.
- 1-palmitoyl-sn-glycerol 3-phosphate(2-) + Palmitoyl-ACP (n-C16:0ACP) => Acyl carrier protein + 1,2-dihexadecanoyl-sn-glycerol-3-phosphate(2-) in the cytosol. 1-hexadecanoyl-sn-glycerol 3-phosphate O-acyltransferase (n-C16:0), encoded by POGFGMIM_03783.
- Acyl carrier protein + ATP(4-) + palmitoleate => adenosine 5'-monophosphate(2-) + Cis-hexadec-9-enoyl-[acyl-carrier protein] (n-C16:1) + diphosphate(3-) in the cytosol. Acyl-[acyl-carrier-protein] synthetase  (n-C16:1), encoded by POGFGMIM_03583 and POGFGMIM_01362.
- hydron + Cis-hexadec-9-enoyl-[acyl-carrier protein] (n-C16:1) + Malonyl-[acyl-carrier protein] => 3-oxo-cis-vacc-11-enoyl-[acyl-carrier protein] + Acyl carrier protein + CO2 in the cytosol. 3-oxoacyl-[acyl-carrier-protein] synthase (n-C18:1), encoded by POGFGMIM_01363.
- 3-oxo-cis-vacc-11-enoyl-[acyl-carrier protein] + hydron + NADPH(4-) => (R)-3-hydroxy-cis-vacc-11-enoyl-[acyl-carrier protein] + NADP(3-) in the cytosol. 3-oxoacyl-[acyl-carrier-protein] reductase (n-C18:1), encoded by POGFGMIM_01361.
- (R)-3-hydroxy-cis-vacc-11-enoyl-[acyl-carrier protein] => H2O + Trans-3-cis-11-vacceoyl-[acyl-carrier protein] in the cytosol. 3-hydroxyacyl-[acyl-carrier-protein] dehydratase (n-C18:1), encoded by POGFGMIM_01083 or POGFGMIM_00177.
- hydron + NADH(2-) + Trans-3-cis-11-vacceoyl-[acyl-carrier protein] => NAD(1-) + Cis-octadec-11-enoyl-[acyl-carrier protein] (n-C18:1) in the cytosol. Enoyl-[acyl-carrier-protein] reductase (NADH) (n-C18:1), encoded by POGFGMIM_01928.
- sn-glycerol 3-phosphate(2-) + Cis-octadec-11-enoyl-[acyl-carrier protein] (n-C18:1) => 1-octadec-11-enoyl-sn-glycerol 3-phosphate + Acyl carrier protein in the cytosol. Glycerol-3-phosphate acyltransferase (C18:1), encoded by POGFGMIM_01362 and POGFGMIM_04899.
- 1-octadec-11-enoyl-sn-glycerol 3-phosphate + Cis-octadec-11-enoyl-[acyl-carrier protein] (n-C18:1) => Acyl carrier protein + 1,2-dioctadec-11-enoyl-sn-glycerol 3-phosphate in the cytosol. 1-octadec-7-enoyl-sn-glycerol 3-phosphate O-acyltransferase (n-C18:1), encoded by POGFGMIM_03783.
- (R)-3-Hydroxytetradecanoyl-[acyl-carrier protein] + UDP-N-acetyl-alpha-D-glucosamine(2-) <=> Acyl carrier protein + UDP-3-O-[(3R)-3-hydroxytetradecanoyl]-N-acetylglucosamine(2-) in the cytosol. UDP-N-acetylglucosamine acyltransferase, encoded by POGFGMIM_01362 and POGFGMIM_00178.
- Acyl carrier protein + ATP(4-) + oleate => adenosine 5'-monophosphate(2-) + Cis-octadec-11-enoyl-[acyl-carrier protein] (n-C18:1) + diphosphate(3-) in the cytosol. Acyl-[acyl-carrier-protein] synthetase  (n-C18:1), encoded by POGFGMIM_01362 and POGFGMIM_03583.
- hydron + Cis-octadec-11-enoyl-[acyl-carrier protein] (n-C18:1) + phosphate => Acyl carrier protein + Octadecanoyl-phosphate (n-C18:1) in the cytosol. Acyl-(acyl carrier protein):phosphate acyltransferase (C18:1), encoded by POGFGMIM_01362 and POGFGMIM_01358.
- Acyl carrier protein + ATP(4-) + decanoate => adenosine 5'-monophosphate(2-) + Decanoyl-ACP (n-C10:0ACP) + diphosphate(3-) in the cytosol. Acyl-[acyl-carrier-protein] synthetase  (n-C10:0), encoded by POGFGMIM_01362 and POGFGMIM_03583.
- Decanoyl-ACP (n-C10:0ACP) + hydron + Malonyl-[acyl-carrier protein] => 3-Oxododecanoyl-[acyl-carrier protein] + Acyl carrier protein + CO2 in the cytosol. 3-oxoacyl-[acyl-carrier-protein] synthase (n-C12:0), encoded by POGFGMIM_01363 or POGFGMIM_03072.
- 3-Oxododecanoyl-[acyl-carrier protein] + hydron + NADPH(4-) <=> (R)-3-Hydroxydodecanoyl-[acyl-carrier protein] + NADP(3-) in the cytosol. 3-oxoacyl-[acyl-carrier-protein] reductase (n-C12:0), encoded by POGFGMIM_01361.
- (R)-3-Hydroxydodecanoyl-[acyl-carrier protein] => H2O + Trans-Dodec-2-enoyl-[acyl-carrier protein] in the cytosol. 3-hydroxyacyl-[acyl-carrier-protein] dehydratase (n-C12:0), encoded by POGFGMIM_00177 or POGFGMIM_01083.
- hydron + NADPH(4-) + Trans-Dodec-2-enoyl-[acyl-carrier protein] => Dodecanoyl-ACP (n-C12:0ACP) + NADP(3-) in the cytosol. Enoyl-[acyl-carrier-protein] reductase (NADPH) (n-C12:0), encoded by POGFGMIM_01928.
- Dodecanoyl-ACP (n-C12:0ACP) + (KDO)2-lipid IVA(6-) => Acyl carrier protein + KDO(2)-lipid IV(A) with laurate in the cytosol. Endotoxin Synthesis (lauroyl transferase), encoded by POGFGMIM_01323.
- Acyl carrier protein + ATP(4-) + octanoate => adenosine 5'-monophosphate(2-) + Octanoyl-ACP (n-C8:0ACP) + diphosphate(3-) in the cytosol. Acyl-[acyl-carrier-protein] synthetase  (n-C8:0), encoded by POGFGMIM_01362 and POGFGMIM_03583.
- hydron + Malonyl-[acyl-carrier protein] + Octanoyl-ACP (n-C8:0ACP) => 3-Oxodecanoyl-[acyl-carrier protein] + Acyl carrier protein + CO2 in the cytosol. 3-oxoacyl-[acyl-carrier-protein] synthase (n-C10:0), encoded by POGFGMIM_03072 or POGFGMIM_01363.
- 3-Oxodecanoyl-[acyl-carrier protein] + hydron + NADPH(4-) <=> (R)-3-Hydroxydecanoyl-[acyl-carrier protein] + NADP(3-) in the cytosol. 3-oxoacyl-[acyl-carrier-protein] reductase (n-C10:0), encoded by POGFGMIM_01361.
- (R)-3-Hydroxydecanoyl-[acyl-carrier protein] => H2O + Trans-Dec-2-enoyl-[acyl-carrier protein] in the cytosol. 3-hydroxyacyl-[acyl-carrier-protein] dehydratase (n-C10:0), encoded by POGFGMIM_01083 or POGFGMIM_00177.
- Trans-Dec-2-enoyl-[acyl-carrier protein] <=> Cis-dec-3-enoyl-[acyl-carrier protein] (n-C10:1) in the cytosol. Trans-2-decenoyl-ACP isomerase, encoded by POGFGMIM_01083.
- Cis-dec-3-enoyl-[acyl-carrier protein] (n-C10:1) + hydron + Malonyl-[acyl-carrier protein] => 3-oxo-cis-dodec-5-enoyl-[acyl-carrier protein] + Acyl carrier protein + CO2 in the cytosol. 3-oxoacyl-[acyl-carrier-protein] synthase (n-C12:1), encoded by POGFGMIM_03072.
- 3-oxo-cis-dodec-5-enoyl-[acyl-carrier protein] + hydron + NADPH(4-) => (R)-3-hydroxy-cis-dodec-5-enoyl-[acyl-carrier protein] + NADP(3-) in the cytosol. 3-oxoacyl-[acyl-carrier-protein] reductase (n-C12:1), encoded by POGFGMIM_01361.
- (R)-3-hydroxy-cis-dodec-5-enoyl-[acyl-carrier protein] => H2O + Trans-3-cis-5-dodecenoyl-[acyl-carrier protein] in the cytosol. 3-hydroxyacyl-[acyl-carrier-protein] dehydratase (n-C12:1), encoded by POGFGMIM_01083 or POGFGMIM_00177.
- hydron + NADPH(4-) + Trans-3-cis-5-dodecenoyl-[acyl-carrier protein] => Cis-dodec-5-enoyl-[acyl-carrier protein] (n-C12:1) + NADP(3-) in the cytosol. Enoyl-[acyl-carrier-protein] reductase (NADPH) (n-C12:1), encoded by POGFGMIM_01928.
- Cis-dodec-5-enoyl-[acyl-carrier protein] (n-C12:1) + hydron + Malonyl-[acyl-carrier protein] => 3-oxo-cis-myristol-7-eoyl-[acyl-carrier protein] + Acyl carrier protein + CO2 in the cytosol. 3-oxoacyl-[acyl-carrier-protein] synthase (n-C14:1), encoded by POGFGMIM_03072.
- 3-oxo-cis-myristol-7-eoyl-[acyl-carrier protein] + hydron + NADPH(4-) => (R)-3-hydroxy-cis-myristol-7-eoyl-[acyl-carrier protein] + NADP(3-) in the cytosol. 3-oxoacyl-[acyl-carrier-protein] reductase (n-C14:1), encoded by POGFGMIM_01361.
- (R)-3-hydroxy-cis-myristol-7-eoyl-[acyl-carrier protein] => H2O + Trans-3-cis-7-myristoleoyl-[acyl-carrier protein] in the cytosol. 3-hydroxyacyl-[acyl-carrier-protein] dehydratase (n-C14:1), encoded by POGFGMIM_01083 or POGFGMIM_00177.
- hydron + NADPH(4-) + Trans-3-cis-7-myristoleoyl-[acyl-carrier protein] => NADP(3-) + Cis-tetradec-7-enoyl-[acyl-carrier protein] (n-C14:1) in the cytosol. Enoyl-[acyl-carrier-protein] reductase (NADPH) (n-C14:1), encoded by POGFGMIM_01928.
- sn-glycerol 3-phosphate(2-) + Cis-tetradec-7-enoyl-[acyl-carrier protein] (n-C14:1) => 1-tetradec-7-enoyl-sn-glycerol 3-phosphate + Acyl carrier protein in the cytosol. Glycerol-3-phosphate acyltransferase (C14:1), encoded by POGFGMIM_01362 and POGFGMIM_04899.
- 1-tetradec-7-enoyl-sn-glycerol 3-phosphate + Cis-tetradec-7-enoyl-[acyl-carrier protein] (n-C14:1) => Acyl carrier protein + 1,2-ditetradec-7-enoyl-sn-glycerol 3-phosphate in the cytosol. 1-tetradec-7-enoyl-sn-glycerol 3-phosphate O-acyltransferase (n-C14:1), encoded by POGFGMIM_03783.
- Acyl carrier protein + ATP(4-) + octadecanoate => adenosine 5'-monophosphate(2-) + Octadecanoyl-ACP (n-C18:0ACP) + diphosphate(3-) in the cytosol. Acyl-[acyl-carrier-protein] synthetase  (n-C18:0), encoded by POGFGMIM_01362 and POGFGMIM_03583.
- sn-glycerol 3-phosphate(2-) + Octadecanoyl-ACP (n-C18:0ACP) => 1-stearoyl-sn-glycero-3-phosphate(2-) + Acyl carrier protein in the cytosol. Glycerol-3-phosphate acyltransferase (C18:0), encoded by POGFGMIM_01362 and POGFGMIM_04899.
- 1-stearoyl-sn-glycero-3-phosphate(2-) + Octadecanoyl-ACP (n-C18:0ACP) => Acyl carrier protein + 1,2-dioctadecanoyl-sn-glycerol 3-phosphate in the cytosol. 1-octadecanoyl-sn-glycerol 3-phosphate O-acyltransferase (n-C18:0), encoded by POGFGMIM_03783.
- Acyl carrier protein + ATP(4-) + dodecanoate => adenosine 5'-monophosphate(2-) + Dodecanoyl-ACP (n-C12:0ACP) + diphosphate(3-) in the cytosol. Acyl-[acyl-carrier-protein] synthetase  (n-C12:0), encoded by POGFGMIM_01362 and POGFGMIM_03583.
- 1-lauroyl-sn-glycerol 3-phosphate(2-) + Dodecanoyl-ACP (n-C12:0ACP) => Acyl carrier protein + 1,2-didodecanoyl-sn-glycerol 3-phosphate in the cytosol. 1-tetradecanoyl-sn-glycerol 3-phosphate O-acyltransferase (n-C12:0), encoded by POGFGMIM_03783.
- H2O + 1,2-didodecanoyl-sn-glycerol 3-phosphate => 1,2-dilauroyl-sn-glycerol + phosphate in the cytosol. Phosphatidate phosphatase (n-C12:0), encoded by POGFGMIM_01939.
- 1,2-dilauroyl-sn-glycerol + ATP(4-) => ADP(3-) + hydron + 1,2-didodecanoyl-sn-glycerol 3-phosphate in the cytosol. Diacylglycerol kinase (n-C12:0), encoded by POGFGMIM_01221.
- CTP(4-) + hydron + 1,2-didodecanoyl-sn-glycerol 3-phosphate => CDP-1,2-didodecanoylglycerol + diphosphate(3-) in the cytosol. CDP-diacylglycerol synthetase (n-C12:0), encoded by POGFGMIM_01847.
- CDP-1,2-didodecanoylglycerol + sn-glycerol 3-phosphate(2-) => cytidine 5'-monophosphate(2-) + hydron + Phosphatidylglycerophosphate (didodecanoyl, n-C12:0) in the cytosol. Phosphatidylglycerol synthase (n-C12:0), encoded by POGFGMIM_02404.
- H2O + Phosphatidylglycerophosphate (didodecanoyl, n-C12:0) => Phosphatidylglycerol (didodecanoyl, n-C12:0) + phosphate in the cytosol. Phosphatidylglycerol phosphate phosphatase (n-C14:0), encoded by POGFGMIM_00456 or POGFGMIM_01939.
- 2-Acyl-sn-glycero-3-phosphoglycerol (n-C12:0) + Phosphatidylglycerol (didodecanoyl, n-C12:0) => Acyl phosphatidylglycerol (n-C12:0) + sn-glycero-3-phosphoglycerol(1-) in the cytosol. Lysophospholipase L2 (acyltransferase, 2-acyl-glycerophosphoglycerol, n-C12:0), encoded by POGFGMIM_04662.
- 2-Acyl-sn-glycero-3-phosphoethanolamine (n-C12:0) + Phosphatidylglycerol (didodecanoyl, n-C12:0) => Acyl phosphatidylglycerol (n-C12:0) + glycerophosphatidylethanolamine in the cytosol. Lysophospholipase L2 (acyltransferase, 2-acyl-glycerophosphoethanolamine, n-C12:0), encoded by POGFGMIM_04662.
- FAD + hydron + NADH(2-) => FADH2(2-) + NAD(1-) in the cytosol. FAD reductase, encoded by POGFGMIM_04679.
- FADH2(2-) + 2 iron(3+) => FAD + 2 iron(2+) + 2 hydron in the cytosol. Fe(III) reduction, encoded by POGFGMIM_04679.
- iron(2+) + Sirohydrochlorin => 3 hydron + siroheme(8-) in the cytosol. Sirohydrochlorin ferrochelatase, encoded by POGFGMIM_04112.
- FMN + hydron + NADPH(4-) => FMNH2(2-) + NADP(3-) in the cytosol. FMN reductase, encoded by POGFGMIM_04679 or POGFGMIM_01063 or (POGFGMIM_03505 and POGFGMIM_03504).
- FMNH2(2-) + isethionate + dioxygen => FMN + (Z)-1,2-ethenediol + H2O + hydron + sulfite in the cytosol. FMNH2-dependent monooxygenase, encoded by POGFGMIM_01061.
- FMN + H2O => phosphate + riboflavin in the cytosol. Acid phosphatase (FMN), encoded by POGFGMIM_04648 or POGFGMIM_00485 or POGFGMIM_00924.
- ATP(4-) + riboflavin => ADP(3-) + FMN + hydron in the cytosol. Riboflavin kinase, encoded by POGFGMIM_00024.
- FMN + hydron + NADH(2-) => FMNH2(2-) + NAD(1-) in the cytosol. FMN reductase, encoded by POGFGMIM_01063 or POGFGMIM_04679.
- ethanesulfonate + FMNH2(2-) + dioxygen => acetaldehyde + FMN + H2O + hydron + sulfite in the cytosol. FMNH2-dependent monooxygenase (ethanesulfonate), encoded by POGFGMIM_01061.
- 2 hydron + (6R)-5,10-methylenetetrahydrofolate(2-) + NADH(2-) => 5-Methyltetrahydrofolate + NAD(1-) in the cytosol. 5,10-methylenetetrahydrofolate reductase (NADH), encoded by POGFGMIM_04790.
- 5-Methyltetrahydrofolate + L-homocysteine zwitterion => hydron + L-methionine + (6S)-5,6,7,8-tetrahydrofolate(2-) in the cytosol. Methionine synthase, encoded by POGFGMIM_04869 or POGFGMIM_04666.
- acetyl-CoA(4-) + hydron + Malonyl-[acyl-carrier protein] => Acetoacetyl-ACP + CO2 + coenzyme A(4-) in the cytosol. Beta-ketoacyl-ACP synthase (2), encoded by POGFGMIM_01359.
- Acetoacetyl-ACP + hydron + NADPH(4-) <=> (3R)-3-Hydroxyacyl-[acyl-carrier protein] + NADP(3-) in the cytosol. 3-oxoacyl-[acyl-carrier-protein] reductase (n-C4:0), encoded by POGFGMIM_01361.
- (3R)-3-Hydroxyacyl-[acyl-carrier protein] => But-2-enoyl-[acyl-carrier protein] + H2O in the cytosol. 3-hydroxyacyl-[acyl-carrier-protein] dehydratase (n-C4:0), encoded by POGFGMIM_01083 or POGFGMIM_00177.
- But-2-enoyl-[acyl-carrier protein] + hydron + NADPH(4-) => Butyryl-ACP (n-C4:0ACP) + NADP(3-) in the cytosol. Enoyl-[acyl-carrier-protein] reductase (NADPH) (n-C4:0), encoded by POGFGMIM_01928.
- Butyryl-ACP (n-C4:0ACP) + hydron + Malonyl-[acyl-carrier protein] => 3-Oxohexanoyl-[acyl-carrier protein] + Acyl carrier protein + CO2 in the cytosol. 3-oxoacyl-[acyl-carrier-protein] synthase (n-C6:0), encoded by POGFGMIM_01363 or POGFGMIM_03072.
- 3-Oxohexanoyl-[acyl-carrier protein] + hydron + NADPH(4-) <=> (R)-3-Hydroxyhexanoyl-[acyl-carrier protein] + NADP(3-) in the cytosol. 3-oxoacyl-[acyl-carrier-protein] reductase (n-C6:0), encoded by POGFGMIM_01361.
- (R)-3-Hydroxyhexanoyl-[acyl-carrier protein] => H2O + Trans-Hex-2-enoyl-[acyl-carrier protein] in the cytosol. 3-hydroxyacyl-[acyl-carrier-protein] dehydratase (n-C6:0), encoded by POGFGMIM_01083 or POGFGMIM_00177.
- hydron + NADPH(4-) + Trans-Hex-2-enoyl-[acyl-carrier protein] => Hexanoyl-ACP (n-C6:0ACP) + NADP(3-) in the cytosol. Enoyl-[acyl-carrier-protein] reductase (NADPH) (n-C6:0), encoded by POGFGMIM_01928.
- hydron + Hexanoyl-ACP (n-C6:0ACP) + Malonyl-[acyl-carrier protein] => 3-Oxooctanoyl-[acyl-carrier protein] + Acyl carrier protein + CO2 in the cytosol. 3-oxoacyl-[acyl-carrier-protein] synthase (n-C8:0), encoded by POGFGMIM_03072 or POGFGMIM_01363.
- 3-Oxooctanoyl-[acyl-carrier protein] + hydron + NADPH(4-) <=> (R)-3-Hydroxyoctanoyl-[acyl-carrier protein] + NADP(3-) in the cytosol. 3-oxoacyl-[acyl-carrier-protein] reductase (n-C8:0), encoded by POGFGMIM_01361.
- (R)-3-Hydroxyoctanoyl-[acyl-carrier protein] => H2O + Trans-Oct-2-enoyl-[acyl-carrier protein] in the cytosol. 3-hydroxyacyl-[acyl-carrier-protein] dehydratase (n-C8:0), encoded by POGFGMIM_01083 or POGFGMIM_00177.
- hydron + NADPH(4-) + Trans-Oct-2-enoyl-[acyl-carrier protein] => NADP(3-) + Octanoyl-ACP (n-C8:0ACP) in the cytosol. Enoyl-[acyl-carrier-protein] reductase (NADPH) (n-C8:0), encoded by POGFGMIM_01928.
- H2O + Octanoyl-ACP (n-C8:0ACP) => Acyl carrier protein + hydron + octanoate in the cytosol. Fatty-acyl-ACP hydrolase, encoded by POGFGMIM_00440.
- CTP(4-) + hydron + 1,2-dihexadec-9-enoyl-sn-glycerol 3-phosphate => CDP-1,2-dihexadec-9-enoylglycerol + diphosphate(3-) in the cytosol. CDP-diacylglycerol synthetase (n-C16:1), encoded by POGFGMIM_00172.
- CDP-1,2-dihexadec-9-enoylglycerol + H2O => cytidine 5'-monophosphate(2-) + 2 hydron + 1,2-dihexadec-9-enoyl-sn-glycerol 3-phosphate in the cytosol. CDP-Diacylglycerol pyrophostatase (n-C16:1), encoded by POGFGMIM_04761.
- H2O + 1,2-dihexadec-9-enoyl-sn-glycerol 3-phosphate => 1,2-di-palmitoleoyl-2-sn-glycerol + phosphate in the cytosol. Phosphatidate phosphatase (n-C16:1), encoded by POGFGMIM_01939.
- 1,2-di-palmitoleoyl-2-sn-glycerol + ATP(4-) => ADP(3-) + hydron + 1,2-dihexadec-9-enoyl-sn-glycerol 3-phosphate in the cytosol. Diacylglycerol kinase (n-C16:1), encoded by POGFGMIM_04900.
- ADP(3-) + Glutaredoxin (reduced) => dADP(3-) + Glutaredoxin (oxidized) + H2O in the cytosol. Ribonucleoside-diphosphate reductase (ADP) (glutaredoxin), encoded by (POGFGMIM_03416 and POGFGMIM_03417 and POGFGMIM_01333) or (POGFGMIM_03416 and POGFGMIM_03417 and POGFGMIM_04392) or (POGFGMIM_00929 and POGFGMIM_03416 and POGFGMIM_03417) or (POGFGMIM_03416 and POGFGMIM_03417 and POGFGMIM_02113).
- Glutaredoxin (oxidized) + 2 glutathionate(1-) => Glutaredoxin (reduced) + glutathione disulfide(2-) in the cytosol. Glutaredoxin reductase, encoded by POGFGMIM_01333 or POGFGMIM_04392 or POGFGMIM_02113 or POGFGMIM_00929.
- CDP(3-) + Glutaredoxin (reduced) => dCDP(3-) + Glutaredoxin (oxidized) + H2O in the cytosol. Ribonucleoside-diphosphate reductase (CDP) (glutaredoxin), encoded by (POGFGMIM_00929 and POGFGMIM_03416 and POGFGMIM_03417) or (POGFGMIM_03416 and POGFGMIM_03417 and POGFGMIM_04392) or (POGFGMIM_03416 and POGFGMIM_03417 and POGFGMIM_01333) or (POGFGMIM_03416 and POGFGMIM_03417 and POGFGMIM_02113).
- Glutaredoxin (reduced) + UDP(3-) => dUDP(3-) + Glutaredoxin (oxidized) + H2O in the cytosol. Ribonucleoside-diphosphate reductase (UDP) (glutaredoxin), encoded by (POGFGMIM_00929 and POGFGMIM_03416 and POGFGMIM_03417) or (POGFGMIM_03416 and POGFGMIM_03417 and POGFGMIM_04392) or (POGFGMIM_03416 and POGFGMIM_03417 and POGFGMIM_02113) or (POGFGMIM_03416 and POGFGMIM_03417 and POGFGMIM_01333).
- Glutaredoxin (reduced) + 3'-phosphonato-5'-adenylyl sulfate(4-) => Glutaredoxin (oxidized) + 2 hydron + adenosine 3',5'-bismonophosphate(4-) + sulfite in the cytosol. Phosphoadenylyl-sulfate reductase (glutaredoxin), encoded by (POGFGMIM_04392 and POGFGMIM_03503) or (POGFGMIM_00929 and POGFGMIM_03503) or (POGFGMIM_01333 and POGFGMIM_03503) or (POGFGMIM_02113 and POGFGMIM_03503).
- CTP(4-) + hydron + 1,2-dioctadec-11-enoyl-sn-glycerol 3-phosphate => CDP-1,2-dioctadec-11-enoylglycerol + diphosphate(3-) in the cytosol. CDP-diacylglycerol synthetase (n-C18:1), encoded by POGFGMIM_00172.
- CDP-1,2-dioctadec-11-enoylglycerol + H2O => cytidine 5'-monophosphate(2-) + 2 hydron + 1,2-dioctadec-11-enoyl-sn-glycerol 3-phosphate in the cytosol. CDP-Diacylglycerol pyrophostatase (n-C18:1), encoded by POGFGMIM_04761.
- H2O + 1,2-dioctadec-11-enoyl-sn-glycerol 3-phosphate => 1,2-di-[(11Z)-octadecenoyl]glycerol + phosphate in the cytosol. Phosphatidate phosphatase (n-C18:1), encoded by POGFGMIM_01939.
- 1,2-di-[(11Z)-octadecenoyl]glycerol + ATP(4-) => ADP(3-) + hydron + 1,2-dioctadec-11-enoyl-sn-glycerol 3-phosphate in the cytosol. Diacylglycerol kinase (n-C18:1), encoded by POGFGMIM_04900.
- hydron + NADH(2-) + Trans-3-cis-7-myristoleoyl-[acyl-carrier protein] => NAD(1-) + Cis-tetradec-7-enoyl-[acyl-carrier protein] (n-C14:1) in the cytosol. Enoyl-[acyl-carrier-protein] reductase (NADH) (n-C14:1), encoded by POGFGMIM_01928.
- H2O + Cis-tetradec-7-enoyl-[acyl-carrier protein] (n-C14:1) => Acyl carrier protein + hydron + myristoleate in the cytosol. Fatty-acyl-ACP hydrolase, encoded by POGFGMIM_00440.
- hydron + NADPH(4-) + Trans-3-cis-11-vacceoyl-[acyl-carrier protein] => NADP(3-) + Cis-octadec-11-enoyl-[acyl-carrier protein] (n-C18:1) in the cytosol. Enoyl-[acyl-carrier-protein] reductase (NADPH) (n-C18:1), encoded by POGFGMIM_01928.
- 3-Oxotetradecanoyl-[acyl-carrier protein] + hydron + NADPH(4-) <=> (R)-3-Hydroxytetradecanoyl-[acyl-carrier protein] + NADP(3-) in the cytosol. 3-oxoacyl-[acyl-carrier-protein] reductase (n-C14:0), encoded by POGFGMIM_01361.
- (R)-3-Hydroxytetradecanoyl-[acyl-carrier protein] + UDP-3-O-[(3R)-3-hydroxytetradecanoyl]-alpha-D-glucosamine(1-) => Acyl carrier protein + hydron + UDP-2,3-bis(3-hydroxytetradecanoyl)glucosamine in the cytosol. UDP-3-O-(3-hydroxymyristoyl)glucosamine acyltransferase, encoded by POGFGMIM_00176.
- H2O + UDP-2,3-bis(3-hydroxytetradecanoyl)glucosamine => 2 hydron + lipid X(2-) + uridine 5'-monophosphate(2-) in the cytosol. UDP-sugar hydrolase, encoded by POGFGMIM_00569.
- CTP(4-) + hydron + 1,2-dimyrsitoylphosphatidate(2-) => CDP-1,2-ditetradecanoylglycerol + diphosphate(3-) in the cytosol. CDP-diacylglycerol synthetase (n-C14:0), encoded by POGFGMIM_00172.
- CDP-1,2-ditetradecanoylglycerol + L-serine => cytidine 5'-monophosphate(2-) + hydron + Phosphatidylserine (ditetradecanoyl, n-C14:0) in the cytosol. Phosphatidylserine syntase (n-C14:0), encoded by POGFGMIM_03325.
- hydron + Phosphatidylserine (ditetradecanoyl, n-C14:0) => CO2 + Phosphatidylethanolamine (ditetradecanoyl, n-C14:0) in the cytosol. Phosphatidylserine decarboxylase (n-C14:0), encoded by POGFGMIM_05039.
- CTP(4-) + hydron + 1,2-dioctadecanoyl-sn-glycerol 3-phosphate => CDP-1,2-dioctadecanoylglycerol + diphosphate(3-) in the cytosol. CDP-diacylglycerol synthetase (n-C18:0), encoded by POGFGMIM_00172.
- CDP-1,2-dioctadecanoylglycerol + sn-glycerol 3-phosphate(2-) => cytidine 5'-monophosphate(2-) + hydron + Phosphatidylglycerophosphate (dioctadecanoyl, n-C18:0) in the cytosol. Phosphatidylglycerol synthase (n-C18:0), encoded by POGFGMIM_02404.
- H2O + Phosphatidylglycerophosphate (dioctadecanoyl, n-C18:0) => Phosphatidylglycerol (dioctadecanoyl, n-C18:0) + phosphate in the cytosol. Phosphatidylglycerol phosphate phosphatase (n-C18:0), encoded by POGFGMIM_00456 or POGFGMIM_01939.
- 2-Acyl-sn-glycero-3-phosphoglycerol (n-C18:0) + Phosphatidylglycerol (dioctadecanoyl, n-C18:0) => Acyl phosphatidylglycerol (n-C18:0) + sn-glycero-3-phosphoglycerol(1-) in the cytosol. Lysophospholipase L2 (acyltransferase, 2-acyl-glycerophosphoglycerol, n-C18:0), encoded by POGFGMIM_04662.
- 2-octadecanoyl-sn-glycero-3-phosphoethanolamine + Phosphatidylglycerol (dioctadecanoyl, n-C18:0) => Acyl phosphatidylglycerol (n-C18:0) + glycerophosphatidylethanolamine in the cytosol. Lysophospholipase L2 (acyltransferase, 2-acyl-glycerophosphoethanolamine, n-C18:0), encoded by POGFGMIM_04662.
- CTP(4-) + hydron + 1,2-ditetradec-7-enoyl-sn-glycerol 3-phosphate => CDP-1,2-ditetradec-7-enoylglycerol + diphosphate(3-) in the cytosol. CDP-diacylglycerol synthetase (n-C14:1), encoded by POGFGMIM_00172.
- CDP-1,2-ditetradec-7-enoylglycerol + H2O => cytidine 5'-monophosphate(2-) + 2 hydron + 1,2-ditetradec-7-enoyl-sn-glycerol 3-phosphate in the cytosol. CDP-Diacylglycerol pyrophostatase (n-C14:1), encoded by POGFGMIM_04761.
- H2O + 1,2-ditetradec-7-enoyl-sn-glycerol 3-phosphate => 1,2-di-(7Z-tetradecenoyl)-sn-glycerol + phosphate in the cytosol. Phosphatidate phosphatase (n-C14:1), encoded by POGFGMIM_01939.
- 1,2-di-(7Z-tetradecenoyl)-sn-glycerol + ATP(4-) => ADP(3-) + hydron + 1,2-ditetradec-7-enoyl-sn-glycerol 3-phosphate in the cytosol. Diacylglycerol kinase (n-C14:1), encoded by POGFGMIM_04900.
- hydron + NADH(2-) + Trans-octadec-2-enoyl-[acyl-carrier protein] => NAD(1-) + Octadecanoyl-ACP (n-C18:0ACP) in the cytosol. Enoyl-[acyl-carrier-protein] reductase (NADH) (n-C18:0), encoded by POGFGMIM_01928.
- hydron + Octadecanoyl-ACP (n-C18:0ACP) + phosphate => Acyl carrier protein + Octadecanoyl-phosphate (n-C18:0) in the cytosol. Acyl-(acyl carrier protein):phosphate acyltransferase (C18:0), encoded by POGFGMIM_01362 and POGFGMIM_01358.